One subsystem of SRR9206143.asm1 (Gibbons-Lab/2021_microbiome_course_data), a genome-scale metabolic model of an organism or community that the file does not name: 6 reactions and 1 gene.
The model file names no subsystems; reactions are grouped by the subsystem or pathway that their identifiers have in BiGG, VMH, KEGG or MetaCyc, so a group may be only a fragment of its pathway.

1. Acetamide transport, extracellular
   Acetamide [extracellular space] -> Acetamide [cytosol]

2. Release of biotin across the basolatral membrane
   Biotin [cytosol] <-> Biotin [extracellular space]

3. DH23t
   2,3-Dihydroxybenzoate [cytosol] + H+ [cytosol] -> 2,3-dihydroxybenzoate [extracellular space]

4. HAMt
   Hydroxylamine [extracellular space] -> Hydroxylamine [cytosol]

5. IBTOLt
   Isobutanol [cytosol] -> Isobutanol [extracellular space]

6. Inorganic phosphate exchange, diffusion
   Phosphate [cytosol] -> Phosphate [extracellular space]
   Genes: k141_7_45

Subsystem: Transport of unknown mechanism